One subsystem of 1341656.4 (emmamglass/Bacterial_Pathogens_GENRE_Database), a genome-scale metabolic model of Francisella tularensis subsp. tularensis str. SCHU S4 substr. NR-28534: 3 reactions and 1 gene.
The model file names no subsystems; reactions are grouped by the subsystem or pathway that their identifiers have in BiGG, VMH, KEGG or MetaCyc, so a group may be only a fragment of its pathway.
Identifiers like ftu:FTT_1531 are KEGG genes, often of other species, which seem to stand in for this genome's matching genes.

reaction | equation | compartment | EC | gene rule | PMID
rxn07689 | (+)-7-Isojasmonic acid CoA + Acetyl-CoA <=> 3-Oxo-OPC4-CoA + CoA | cytosol | 2.3.1.16 | ftu:FTT_1531 | -
rxn07681 | OPC6-CoA + Acetyl-CoA <=> 3-Oxo-OPC8-CoA + CoA | cytosol | 2.3.1.16 | ftu:FTT_1531 | -
rxn07685 | OPC4-CoA + Acetyl-CoA <=> 3-Oxo-OPC6-CoA + CoA | cytosol | 2.3.1.16 | ftu:FTT_1531 | -

Subsystem: alpha-Linolenic acid metabolism